One carbon pool by folate - Sphingobium sp. YG1
KEGG pathway spyg00670
Organism: Sphingobium sp. YG1 (Prokaryotes > Bacteria > Alphaproteobacteria > Sphingobium)
Genes are placed on KEGG's reference pathway by orthology. The organism may not use every step.
Class: Metabolism > Metabolism of cofactors and vitamins

C1-unit interconversion, prokaryotes (module M00140, partly present)
Step 1: Tetrahydrofolate <=> 5,10-Methylenetetrahydrofolate. 5,10-Methylenetetrahydrofolate + Glycine + H2O <=> Tetrahydrofolate + L-Serine (R00945, EC 2.1.2.1). Catalysed by glycine hydroxymethyltransferase: YGS_C1P0640.
Step 2: 5,10-Methylenetetrahydrofolate <=> 5,10-Methenyltetrahydrofolate. 5,10-Methylenetetrahydrofolate + NADP+ <=> 5,10-Methenyltetrahydrofolate + NADPH (R01220, EC 1.5.1.5). Catalysed by methylenetetrahydrofolate dehydrogenase (NADP+) / methenyltetrahydrofolate cyclohydrolase: YGS_C1P2002, YGS_C2P1136.
Step 3: 5,10-Methenyltetrahydrofolate <=> 10-Formyltetrahydrofolate. 5,10-Methenyltetrahydrofolate + H2O <=> 10-Formyltetrahydrofolate + H+ (R01655, EC 3.5.4.9). Catalysed by methylenetetrahydrofolate dehydrogenase (NADP+) / methenyltetrahydrofolate cyclohydrolase: YGS_C1P2002, YGS_C2P1136.
Step 4: 10-Formyltetrahydrofolate <=> Tetrahydrofolate. Reaction R00943. No gene is listed for this step.

Methionine degradation (module M00035, partly present)
Step 1: L-Methionine => S-Adenosyl-L-methionine. Orthophosphate + Diphosphate + S-Adenosyl-L-methionine <=> ATP + L-Methionine + H2O (R00177, EC 2.5.1.6). Catalysed by S-adenosylmethionine synthetase: YGS_C1P1420.
Step 2: S-Adenosyl-L-methionine => S-Adenosyl-L-homocysteine. S-Adenosyl-L-methionine + DNA cytosine <=> S-Adenosyl-L-homocysteine + 5-Methylcytosine in DNA (R04858, EC 2.1.1.37). Catalysed by DNA (cytosine-5)-methyltransferase 1: YGS_C1P2711, YGS_C1P3122.
Step 3: S-Adenosyl-L-homocysteine => L-Homocysteine. S-Adenosyl-L-homocysteine + H2O <=> Adenosine + L-Homocysteine (R00192, EC 3.13.2.1). Catalysed by adenosylhomocysteinase: YGS_C1P1119.
Step 4: L-Serine + L-Homocysteine => L-Cystathionine. Reaction R01290. No gene is listed for this step.

Further reactions
- 5-Methyltetrahydrofolate <=> Tetrahydrofolate. 5-Methyltetrahydrofolate + L-Homocysteine <=> Tetrahydrofolate + L-Methionine (R00946, EC 2.1.1.13). Catalysed by 5-methyltetrahydrofolate--homocysteine methyltransferase: YGS_C1P1912, YGS_C1P1913.
- Tetrahydrofolate <=> 5,10-Methylenetetrahydrofolate. [Protein]-S8-aminomethyldihydrolipoyllysine + Tetrahydrofolate <=> Dihydrolipoylprotein + 5,10-Methylenetetrahydrofolate + Ammonia (R04125, EC 2.1.2.10). Catalysed by glycine cleavage system T protein (aminomethyltransferase): YGS_C1P1707.
- 5,10-Methylenetetrahydrofolate <=> Dihydrofolate. dUMP + 5,10-Methylenetetrahydrofolate <=> Dihydrofolate + dTMP (R02101, EC 2.1.1.45). Catalysed by thymidylate synthase: YGS_C1P1272.
- Dihydrofolate <=> Tetrahydrofolate. Tetrahydrofolate + NAD+ <=> Dihydrofolate + NADH + H+ (R00936, EC 1.5.1.3). Catalysed by dihydrofolate reductase: YGS_C1P1460.
- Dihydrofolate <=> Tetrahydrofolate. Tetrahydrofolate + NADP+ <=> Dihydrofolate + NADPH + H+ (R00939, EC 1.5.1.3). Catalysed by dihydrofolate reductase: YGS_C1P1460.
- 5,10-Methylenetetrahydrofolate => 5-Methyltetrahydrofolate. 5-Methyltetrahydrofolate + NAD+ <=> 5,10-Methylenetetrahydrofolate + NADH + H+ (R07168, EC 1.5.1.54). Catalysed by methylenetetrahydrofolate reductase (NADH): YGS_C1P1914, YGS_C2P1134.
- 5,10-Methenyltetrahydrofolate => Folinic acid. Folinic acid <=> 5,10-Methenyltetrahydrofolate + H2O (R02300, EC 2.1.2.10). Catalysed by glycine cleavage system T protein (aminomethyltransferase): YGS_C1P1707.
- Folinic acid => 5,10-Methenyltetrahydrofolate. ATP + Folinic acid + H+ <=> ADP + Orthophosphate + 5,10-Methenyltetrahydrofolate (R02301, EC 6.3.3.2). Catalysed by 5-formyltetrahydrofolate cyclo-ligase: YGS_C1P1246.
- 5,10-Methenyltetrahydrofolate => Tetrahydrofolate. 5'-Phosphoribosylglycinamide + 5,10-Methenyltetrahydrofolate + H2O <=> 5'-Phosphoribosyl-N-formylglycinamide + Tetrahydrofolate (R04326, EC 2.1.2.2). Catalysed by phosphoribosylglycinamide formyltransferase 1: YGS_C1P2014.
- 10-Formyltetrahydrofolate => Tetrahydrofolate. 10-Formyltetrahydrofolate + H2O <=> Formate + Tetrahydrofolate (R00944, EC 3.5.1.10). Catalysed by formyltetrahydrofolate deformylase: YGS_C2P1135.
- 10-Formyltetrahydrofolate <=> Tetrahydrofolate. 10-Formyltetrahydrofolate + 5'-Phosphoribosylglycinamide <=> Tetrahydrofolate + 5'-Phosphoribosyl-N-formylglycinamide (R04325, EC 2.1.2.2). Catalysed by phosphoribosylglycinamide formyltransferase 1: YGS_C1P2014.
- 10-Formyltetrahydrofolate <=> Tetrahydrofolate. 10-Formyltetrahydrofolate + 1-(5'-Phosphoribosyl)-5-amino-4-imidazolecarboxamide <=> Tetrahydrofolate + 1-(5'-Phosphoribosyl)-5-formamido-4-imidazolecarboxamide (R04560, EC 2.1.2.3). Catalysed by phosphoribosylaminoimidazolecarboxamide formyltransferase / IMP cyclohydrolase: YGS_C1P2468.
- Folate => Tetrahydrofolate. Tetrahydrofolate + 2 NAD+ <=> Folate + 2 NADH + 2 H+ (R00937, EC 1.5.1.3). Catalysed by dihydrofolate reductase: YGS_C1P1460.
- Folate => Tetrahydrofolate. Tetrahydrofolate + 2 NADP+ <=> Folate + 2 NADPH + 2 H+ (R00940, EC 1.5.1.3). Catalysed by dihydrofolate reductase: YGS_C1P1460.
- Folate <=> Dihydrofolate. Dihydrofolate + NAD+ <=> Folate + NADH + H+ (R02235, EC 1.5.1.3). Catalysed by dihydrofolate reductase: YGS_C1P1460.
- Folate <=> Dihydrofolate. Dihydrofolate + NADP+ <=> Folate + NADPH + H+ (R02236, EC 1.5.1.3). Catalysed by dihydrofolate reductase: YGS_C1P1460.

Other genes on the map
- YGS_C1P1705: glycine dehydrogenase subunit 1 [K00282; EC 1.4.4.2]
- YGS_C1P1704: glycine dehydrogenase subunit 2 [K00283; EC 1.4.4.2]
- YGS_C1P0322: dihydrolipoamide dehydrogenase [K00382; EC 1.8.1.4]
- YGS_C1P0942: dihydrolipoamide dehydrogenase [K00382; EC 1.8.1.4]
- YGS_C1P1706: glycine cleavage system H protein [K02437]

Modules complete in this genome
- Glycine cleavage system (M00621)
